Model Exported from COBRA Toolbox (hongzhonglu/yeast_GEM_multi_omics_analysis): Ubiquinone and other terpenoid-quinone biosynthesis
Organism: Saccharomyces cerevisiae S288C
5 reactions and 3 genes.

- 3-hexaprenyl-4-hydroxybenzoic acid + 0.5 oxygen → 3-hexaprenyl-4,5-dihydroxybenzoic acid in the cytoplasm. 3-hexaprenyl-4,5-dihydroxybenzoate hydroxylase, encoded by YAH1 [YPL252C] or ARH1 [YDR376W].
- 4-hydroxybenzoyl-CoA + H2O → 4-hydroxybenzoate + CoA + H+ in the cytoplasm. 4-hydroxybenzoate formation, no gene assigned.
- geranylgeranyl diphosphate + isopentenyl diphosphate → diphosphate + pentaprenyl diphosphate in the cytoplasm. geranylgeranyltranstransferase, no gene assigned.
- chorismate → 4-hydroxybenzoate + pyruvate in the cytoplasm. chorismate pyruvate lyase, no gene assigned.
- H+ + NADPH + 2 quinone ⇌ NADP(+) + 2 1,4-benzosemiquinone in the cytoplasm. NADPH2:quinone oxidoreductase, encoded by ZTA1 [YBR046C]. added after new annotation (PR #142)

Genes: YAH1, ARH1, ZTA1